Valine, leucine and isoleucine degradation in an organism or community that the file does not name
Subsystem of SRR9206296.asm1 (Gibbons-Lab/2021_microbiome_course_data), a genome-scale metabolic model of an organism or community that the file does not name. It holds 6 reactions and 3 genes.
The model file names no subsystems; reactions are grouped by the subsystem or pathway that their identifiers have in BiGG, VMH, KEGG or MetaCyc, so a group may be only a fragment of its pathway.

1. 2 Methylprop 2 enoyl CoA  2 Methylbut 2 enoyl CoA, EC 4.2.1.17
   Trans-2-Methylbut-2-enoyl-CoA + H2O -> (S)-3-Hydroxy-2-methylbutyryl-CoA  (cytosol)

2. 3 hydroxyacyl CoA dehydrogenase  2 Methylacetoacetyl CoA, EC 1.1.1.178, 1.1.1.35
   (S)-3-Hydroxy-2-methylbutyryl-CoA + NAD+ <-> 2-Methyl-3-acetoacetyl-CoA + H+ + NADH  (cytosol)
   Genes: k141_31_57

3. 2-Methylacetyl-CoA thiolase, EC 2.3.1.16, 2.3.1.9
   2-Methyl-3-acetoacetyl-CoA + CoA -> Acetyl-CoA + Propanoyl-CoA  (cytosol)

4. 2-oxoisovalerate dehydrogenase (acylating; 4-methyl-2-oxopentaoate), EC 1.2.1.25
   4-Methyl-2-oxopentanoate + CoA + NAD+ <-> CO2 + Isovaleryl-CoA + NADH  (cytosol)
   Genes: k141_12_1 or k141_22_172

5. 2-oxoisovalerate dehydrogenase (acylating; 3-methyl-2-oxobutanoate), EC 1.2.1.25
   3-Methyl-2-oxobutanoate + CoA + NAD+ -> CO2 + Isobutyryl-CoA + NADH  (cytosol)
   Genes: k141_12_1 or k141_22_172

6. 2-oxoisovalerate dehydrogenase (acylating; 3-methyl-2-oxopentanoate), EC 1.2.1.25
   (S)-3-Methyl-2-oxopentanoate + CoA + NAD+ -> 2-Methylbutanoyl-CoA + CO2 + NADH  (cytosol)
   Genes: k141_12_1 or k141_22_172